One subsystem of 13568_2018_635_MOESM2_ESM (zoey-rw/soil_microbe_GEMs), a genome-scale metabolic model of an organism or community that the file does not name: 11 reactions and 3 genes.
The model file names no subsystems; reactions are grouped by the subsystem or pathway that their identifiers have in BiGG, VMH, KEGG or MetaCyc, so a group may be only a fragment of its pathway.

1. dCDP nucleotidohydrolase, EC 1.1.3.21
   Glycerone-phosphate + H2O2 → O2 + Glycerol-3-phosphate  (cytoplasm)

2. CTP:sn-glycerol-3-phosphate cytidylyltransferase, EC 2.7.7.39
   CTP + Glycerol-3-phosphate → PPi + CDPglycerol  (cytoplasm)
   Genes: Nmar_1298

3. CDP-diacylglycerol:sn-glycerol-3-phosphate 3-phosphatidyltransferase, EC 2.7.8.5
   Glycerol-3-phosphate + CDP-diacylglycerol → CMP + Phosphatidylglycerophosphate  (cytoplasm)
   Genes: Nmar_0924

4. sn-glycerol-1-phosphate:NAD 2-oxidoreductase, EC 1.1.1.261
   NAD + Glycerol-3-phosphate ⇌ H+ + NADH + Glycerone-phosphate  (cytoplasm)
   Genes: Nmar_1729

5. sn-glycerol-1-phosphate:NADP 2-oxidoreductase, EC 1.1.1.261
   Glycerol-3-phosphate + NADP ⇌ H+ + Glycerone-phosphate + NADPH  (cytoplasm)
   Genes: Nmar_1729

6. geranylgeranyl diphosphate:sn-glyceryl phosphate geranylgeranyltransferase, EC 2.5.1.41
   Glycerol-3-phosphate + Geranylgeranyl diphosphate → PPi + sn-3-O-(Geranylgeranyl)glycerol 1-phosphate  (cytoplasm)

7. geranylgeranyl diphosphate:sn-3-O-(geranylgeranyl)glycerol 1-phosphate geranylgeranyltransferase, EC 2.5.1.42
   Geranylgeranyl diphosphate + sn-3-O-(Geranylgeranyl)glycerol 1-phosphate → PPi + 2,3-Bis-O-(geranylgeranyl)glycerol 1-phosphate  (cytoplasm)

8. 4-hydroxyphenylpyruvate:oxygen oxidoreductase (decarboxylating), EC 1.3.1.101
   8 H+ + 8 NADH + 2,3-Bis-O-(geranylgeranyl)glycerol 1-phosphate → 8 NAD + 2,3-Bis-(O-phytanyl)-sn-glycerol 1-phosphate  (cytoplasm)

9. 2,3-bis-(O-phytany)l-sn-glycerol 1-phosphate:NADP + oxidoreductase, EC 1.3.1.101
   8 H+ + 8 NADPH + 2,3-Bis-O-(geranylgeranyl)glycerol 1-phosphate → 8 NADP + 2,3-Bis-(O-phytanyl)-sn-glycerol 1-phosphate  (cytoplasm)

10. CTP:2,3-bis-O-(geranylgeranyl)-sn-glycerol-1-phosphate cytidylyltransferase, EC 2.7.7.67
   CTP + 2,3-Bis-O-(geranylgeranyl)glycerol 1-phosphate → PPi + CDP-2,3-bis-O-(geranylgeranyl)-sn-glycerol  (cytoplasm)

11. NAD + glycohydrolase, EC 2.7.8.38
   L-Serine + CDP-2,3-bis-O-(geranylgeranyl)-sn-glycerol → H+ + CMP + 2,3-di-O-geranylgeranyl-sn-glyceroserine  (cytoplasm)

Genes: Nmar_1298, Nmar_0924, Nmar_1729

Subsystem: Glycerophospholipid metabolism